O-glycan degradation in Lactobacillus rhamnosus ATCC 8530
Subsystem of AGORA2 Lactobacillus rhamnosus ATCC 8530, a genome-scale metabolic model of Lactobacillus rhamnosus ATCC 8530, version 2.01. It holds 5 reactions and 3 genes.
Reactions are grouped by the subsystem they have in other AGORA2 strains.

1. GD1b synthase
   CMP-N-acetyl-beta-neuraminate(2-) + ganglioside GM1 <-> CMP + GD1b + proton  (cytoplasm)
   Genes: LRHK_RS07480

2. GD2 synthase
   N-Acetyl-D-galactosaminyl-1,4-beta-N-acetylneuraminyl-2,3-alpha-D- galactosyl-1,4-beta-D-glucosylceramide + CMP-N-acetyl-beta-neuraminate(2-) <-> CMP + GD2 + proton  (cytoplasm)
   Genes: LRHK_RS07480

3. GQ1 synthase
   CMP-N-acetyl-beta-neuraminate(2-) + GT1a <-> CMP + GQ1 + proton  (cytoplasm)
   Genes: LRHK_RS07480

4. GT1b synthase
   CMP-N-acetyl-beta-neuraminate(2-) + N-acetylneuraminosyl-D-galactosyl-N-acetyl-D-galactosaminyl-(N-acetylneuraminosyl)-D-galactosyl-D-glucosylceramide dianion <-> CMP + GT1b + proton  (cytoplasm)
   Genes: LRHK_RS07480

5. Sialidase, Cytosol (Neu2)
   GT1b + Water -> N-acetylneuraminate + GD1b  (cytoplasm)
   Genes: LRHK_RS00420 or LRHK_RS03105
   MetaNetX MNXR85310